One subsystem of 392021.5 (emmamglass/PATHGENN), a genome-scale metabolic model of Rickettsia rickettsii str. 'Sheila Smith': 7 reactions and 6 genes.
The model file names no subsystems; reactions are grouped by the subsystem or pathway that their identifiers have in BiGG, VMH, KEGG or MetaCyc, so a group may be only a fragment of its pathway.
The model names genes by KEGG entries, such as rri:A1G_01905. These are probably homologs, not this organism's own genes.

reaction | equation | compartment | EC | gene rule | PMID
UDP-N-acetylmuramate:NADP+ oxidoreductase | UDP-MurNAc + NADP <=> UDP-N-acetylglucosamine enolpyruvate + NADPH + H+ | cytosol | 1.1.1.158, 1.3.1.98 | rri:A1G_01905 | -
UDP-N-acetylmuramate:NADP+ oxidoreductase | UDP-MurNAc + NAD <=> NADH + H+ + UDP-N-acetylglucosamine enolpyruvate | cytosol | 1.1.1.158, 1.3.1.98 | rri:A1G_01905 | -
Udp-N-Acetylglucosamine Diphosphorylase | N-Acetyl-D-glucosamine1-phosphate + UTP <=> PPi + UDP-N-acetylglucosamine | cytosol | 2.7.7.23 | rri:A1G_04405 | -
UDP-N-acetyl-D-glucosamine 2-epimerase | UDP-N-acetylglucosamine <=> UDP-N-acetyl-D-mannosamine | cytosol | 5.1.3.14 | rri:A1G_02600 | -
Phosphoenolpyruvate:Udp-N-Acetyl-D-Glucosamine 1-Carboxyvinyl-Transferase | UDP-N-acetylglucosamine + Phosphoenolpyruvate => UDP-N-acetylglucosamine enolpyruvate + Phosphate | cytosol | 2.5.1.7 | rri:A1G_04875 | -
Glucosamine-Phosphate N-Acetyltransferase | D-Glucosamine phosphate + Acetyl-CoA => CoA + H+ + N-Acetyl-D-glucosamine 6-phosphate | cytosol | 2.3.1.4 | nid:NPIRD3C_1736 | -
N-Acetyl-D-glucosamine 6-phosphate 2-epimerase | N-Acetyl-D-glucosamine 6-phosphate <=> N-Acetylmannosamine 6-phosphate | cytosol | 5.1.3.9 | lbo:LBWT_22030 | -

Subsystem: Amino sugar and nucleotide sugar metabolism